iWV1213 (ModelSEED/ModelSEEDDatabase): Disaccharide metabolism
Organism: an organism or community that the file does not name
13 reactions and 23 genes.

reaction | equation | compartment | EC | gene rule | PMID
r150 | H2O + stachyose => D-galactose + melibiose | cytoplasm | 3.2.1.22 | MC137559 or MC104294 or MC159390 or MC164675 | -
r149 | H2O + melibiose => alpha-D-glucose + D-galactose | cytoplasm | 3.2.1.22 | MC137559 or MC104294 or MC159390 or MC164675 | -
r151 | alpha-D-galactosyl-(1->3)-1D-myo-inositol + raffinose => myo-inositol + stachyose | extracellular | 2.4.1.67 | MC159286 | -
r152 | alpha-D-glucose 6-phosphate + UDP-glucose => UDP + alpha,alpha'-trehalose 6-phosphate | cytoplasm | 2.4.1.15 | MC153371 or MC156964 or MC141221 or MC112766 or MC154019 or MC139789 or MC139750 or MC40415 or MC115066 | -
r161 | H2O + alpha,alpha'-trehalose 6-phosphate => phosphate + alpha,alpha-trehalose | cytoplasm | 3.1.3.12 | MC112766 or MC139750 or MC139789 or MC141221 or MC154019 or MC156964 | -
r153 | H2O + alpha,alpha-trehalose => 2 D-glucose | cytoplasm | 3.2.1.28 | MC159931 or MC72966 or MC151777 or MC84477 | -
r154 | H2O + alpha,alpha-trehalose => 2 D-glucose | extracellular | 3.2.1.28 | MC157070 | -
r155 | H2O + maltose => 2 alpha-D-glucose | cytoplasm | 3.2.1.20 | MC85502 or MC108925 | -
r156 | H2O + maltose => 2 alpha-D-glucose | extracellular | 3.2.1.20 | MC108925 or MC43667 | -
r157 | H2O + sucrose => alpha-D-glucose + D-fructose | cytoplasm | 3.2.1.20 | MC85502 or MC108925 | -
r158 | H2O + sucrose => alpha-D-glucose + D-fructose | extracellular | 3.2.1.20 | MC108925 or MC43667 | -
r159 | H2O + lactose => alpha-D-glucose + D-galactose | cytoplasm | 3.2.1.23 | MC143537 | -
r160 | H2O + lactose => alpha-D-glucose + D-galactose | periplasm | 3.2.1.23 | MC143537 | -

Genes: MC137559, MC104294, MC159390, MC164675, MC159286, MC153371, MC156964, MC141221, MC112766, MC154019, MC139789, MC139750, MC40415, MC115066, MC159931, MC72966, MC151777, MC84477, MC157070, MC85502, MC108925, MC43667, MC143537